Fatty acid synthesis in Staphylococcus aureus subsp aureus EMRSA16
Subsystem of AGORA2 Staphylococcus aureus subsp aureus EMRSA16, a genome-scale metabolic model of Staphylococcus aureus subsp aureus EMRSA16, version 2.01. It holds 119 reactions and 9 genes.

reaction | equation | compartment | EC | gene rule | PMID
3OAS2M3: 2-methylpropionyl-ACPmalonyl-[acyl-carrier-protein] C-acyltransferase (decarboxylating) | 2-methylpropionyl-ACP,isobutyryl-ACP + H+ + Malonyl-[acyl-carrier protein] -> 4-methyl-3-oxo-pentanoyl-ACP + acyl carrier protein + CO2 | cytosol | 2.3.1.41 | SIAG_RS09385 and SIAG_RS09390 | -
3OAR4M5: 4-methyl-3-oxo-pentanoyl-ACPNADP+ oxidoreductase | 4-methyl-3-oxo-pentanoyl-ACP + H+ + NADPH <-> 4-methyl-3-hydroxy-pentanoyl-ACP + NADP+ | cytosol | 1.1.1.100 | SIAG_RS10605 | -
3OAS3M4: 3-methylbutanoyl-ACPmalonyl-[acyl-carrier-protein] C-acyltransferase (decarboxylating) | 3-methylbutanoyl-ACP,isovaleryl-ACP + H+ + Malonyl-[acyl-carrier protein] -> 5-methyl-3-oxo-hexanoyl-ACP + acyl carrier protein + CO2 | cytosol | 2.3.1.41 | SIAG_RS09385 and SIAG_RS09390 | -
3OAR5M6: 5-methyl-3-oxo-hexanoyl-ACPNADP+ oxidoreductase | 5-methyl-3-oxo-hexanoyl-ACP + H+ + NADPH <-> 5-methyl-3-hydroxy-hexanoyl-ACP + NADP+ | cytosol | 1.1.1.100 | SIAG_RS10605 | -
3HAD5M6: 5-methyl-3-hydroxy-hexanoyl-ACP hydro-lyase | 5-methyl-3-hydroxy-hexanoyl-ACP -> 5-methyl-trans-hex-2-enoyl-ACP + H2O | cytosol | 4.2.1.59 | - | -
EAR5M6x: 5-methyl-trans-hex-2-enoyl-ACPNAD+ oxidoreductase (A-specific) | 5-methyl-trans-hex-2-enoyl-ACP + H+ + NADH -> 5-methyl-hexanoyl-ACP + NAD+ | cytosol | 1.3.1.9 | SIAG_RS09535 | -
3OAS5M6: 5-methyl-hexanoyl-ACPmalonyl-[acyl-carrier-protein] C-acyltransferase (decarboxylating) | 5-methyl-hexanoyl-ACP + H+ + Malonyl-[acyl-carrier protein] -> 7-methyl-3-oxo-octanoyl-ACP + acyl carrier protein + CO2 | cytosol | 2.3.1.41 | SIAG_RS09385 and SIAG_RS09390 | -
3OAR7M8: 7-methyl-3-oxo-octanoyl-ACPNADP+ oxidoreductase | 7-methyl-3-oxo-octanoyl-ACP + H+ + NADPH <-> 7-methyl-3-hydroxy-octanoyl-ACP + NADP+ | cytosol | 1.1.1.100 | SIAG_RS10605 | -
3HAD7M8: 7-methyl-3-hydroxy-octanoyl-ACP hydro-lyase | 7-methyl-3-hydroxy-octanoyl-ACP -> 7-methyl-trans-oct-2-enoyl-ACP + H2O | cytosol | 4.2.1.59 | - | -
EAR7M8x: 7-methyl-trans-oct-2-enoyl-ACPNAD+ oxidoreductase (A-specific) | 7-methyl-trans-oct-2-enoyl-ACP + H+ + NADH -> 7-methyl-octanoyl-ACP + NAD+ | cytosol | 1.3.1.9 | SIAG_RS09535 | -
3OAS7M8: 7-methyl-octanoyl-ACPmalonyl-[acyl-carrier-protein] C-acyltransferase (decarboxylating) | 7-methyl-octanoyl-ACP + H+ + Malonyl-[acyl-carrier protein] -> 9-methyl-3-oxo-decanoyl-ACP + acyl carrier protein + CO2 | cytosol | 2.3.1.41 | SIAG_RS09385 and SIAG_RS09390 | -
3OAR9M10: 9-methyl-3-oxo-decanoyl-ACPNADP+ oxidoreductase | 9-methyl-3-oxo-decanoyl-ACP + H+ + NADPH <-> 9-methyl-3-hydroxy-decanoyl-ACP + NADP+ | cytosol | 1.1.1.100 | SIAG_RS10605 | -
3HAD9M10: 9-methyl-3-hydroxy-decanoyl-ACP hydro-lyase | 9-methyl-3-hydroxy-decanoyl-ACP -> 9-methyl-trans-dec-2-enoyl-ACP + H2O | cytosol | 4.2.1.59 | - | -
EAR9M10x: 9-methyl-trans-dec-2-enoyl-ACPNAD+ oxidoreductase (A-specific) | 9-methyl-trans-dec-2-enoyl-ACP + H+ + NADH -> 9-methyl-decanoyl-ACP + NAD+ | cytosol | 1.3.1.9 | SIAG_RS09535 | -
3OAS9M10: 9-methyl-decanoyl-ACPmalonyl-[acyl-carrier-protein] C-acyltransferase (decarboxylating) | 9-methyl-decanoyl-ACP + H+ + Malonyl-[acyl-carrier protein] -> 11-methyl-3-oxo-dodecanoyl-ACP + acyl carrier protein + CO2 | cytosol | 2.3.1.41 | SIAG_RS09385 and SIAG_RS09390 | -
3OAR11M12: 11-methyl-3-oxo-dodecanoyl-ACPNADP+ oxidoreductase | 11-methyl-3-oxo-dodecanoyl-ACP + H+ + NADPH <-> 11-methyl-3-hydroxy-dodecanoyl-ACP + NADP+ | cytosol | 1.1.1.100 | SIAG_RS10605 | -
3HAD11M12: 11-methyl-3-hydroxy-dodecanoyl-ACP hydro-lyase | 11-methyl-3-hydroxy-dodecanoyl-ACP -> 11-methyl-trans-dodec-2-enoyl-ACP + H2O | cytosol | 4.2.1.59 | - | -
EAR11M12x: 11-methyl-trans-dodec-2-enoyl-ACPNAD+ oxidoreductase (A-specific) | 11-methyl-trans-dodec-2-enoyl-ACP + H+ + NADH -> 11-methyl-dodecanoyl-ACP + NAD+ | cytosol | 1.3.1.9 | SIAG_RS09535 | -
3OAS11M12: 11-methyl-dodecanoyl-ACPmalonyl-[acyl-carrier-protein] C-acyltransferase (decarboxylating) | 11-methyl-dodecanoyl-ACP + H+ + Malonyl-[acyl-carrier protein] -> 13-methyl-3-oxo-tetra-decanoyl-ACP + acyl carrier protein + CO2 | cytosol | 2.3.1.41 | SIAG_RS09390 and SIAG_RS09385 | -
3OAR13M14: 13-methyl-3-oxo-tetra-decanoyl-ACPNADP+ oxidoreductase | 13-methyl-3-oxo-tetra-decanoyl-ACP + H+ + NADPH <-> 13-methyl-3-hydroxy-tetra-decanoyl-ACP + NADP+ | cytosol | 1.1.1.100 | SIAG_RS10605 | -
3HAD13M14: 13-methyl-3-hydroxy-tetra-decanoyl-ACP hydro-lyase | 13-methyl-3-hydroxy-tetra-decanoyl-ACP -> 13-methyl-trans-tetra-dec-2-enoyl-ACP + H2O | cytosol | 4.2.1.59 | - | -
EAR13M14x: 13-methyl-trans-tetra-dec-2-enoyl-ACPNAD+ oxidoreductase (A-specific) | 13-methyl-trans-tetra-dec-2-enoyl-ACP + H+ + NADH -> 13-methyl-tetra-decanoyl-ACP + NAD+ | cytosol | 1.3.1.9 | SIAG_RS09535 | -
3OAS13M14: 13-methyl-tetra-decanoyl-ACPmalonyl-[acyl-carrier-protein] C-acyltransferase (decarboxylating) | 13-methyl-tetra-decanoyl-ACP + H+ + Malonyl-[acyl-carrier protein] -> 15-methyl-3-oxo-hexa-decanoyl-ACP + acyl carrier protein + CO2 | cytosol | 2.3.1.41 | SIAG_RS09390 and SIAG_RS09385 | -
3OAR15M16: 15-methyl-3-oxo-hexa-decanoyl-ACPNADP+ oxidoreductase | 15-methyl-3-oxo-hexa-decanoyl-ACP + H+ + NADPH <-> 15-methyl-3-hydroxy-hexa-decanoyl-ACP + NADP+ | cytosol | 1.1.1.100 | SIAG_RS10605 | -
3HAD15M16: 15-methyl-3-hydroxy-hexa-decanoyl-ACP hydro-lyase | 15-methyl-3-hydroxy-hexa-decanoyl-ACP -> 15-methyl-trans-hexa-dec-2-enoyl-ACP + H2O | cytosol | 4.2.1.59 | - | -
EAR15M16x: 15-methyl-trans-hexa-dec-2-enoyl-ACPNAD+ oxidoreductase (A-specific) | 15-methyl-trans-hexa-dec-2-enoyl-ACP + H+ + NADH -> 15-methyl-hexa-decanoyl-ACP + NAD+ | cytosol | 1.3.1.9 | SIAG_RS09535 | -
3OAS4M3O6: 4-methyl-3-oxo-hexanoyl-ACPmalonyl-[acyl-carrier-protein] C-acyltransferase (decarboxylating) | 2-methylbutanoyl-ACP,2-methylbutyryl-ACP + H+ + Malonyl-[acyl-carrier protein] -> 4-methyl-3-oxo-hexanoyl-ACP + acyl carrier protein + CO2 | cytosol | 2.3.1.41 | SIAG_RS09385 and SIAG_RS09390 | -
3OAR4M6: 4-methyl-3-oxo-hexanoyl-ACPNADP+ oxidoreductase | 4-methyl-3-oxo-hexanoyl-ACP + H+ + NADPH <-> 4-methyl-3-hydroxy-hexanoyl-ACP + NADP+ | cytosol | 1.1.1.100 | SIAG_RS10605 | -
3HAD4M6: 4-methyl-3-hydroxy-hexanoyl-ACP hydro-lyase | 4-methyl-3-hydroxy-hexanoyl-ACP -> 4-methyl-trans-hex-2-enoyl-ACP + H2O | cytosol | 4.2.1.59 | - | -
EAR4M6x: 4-methyl-trans-hex-2-enoyl-ACPNAD+ oxidoreductase (A-specific) | 4-methyl-trans-hex-2-enoyl-ACP + H+ + NADH -> 4-methyl-hexanoyl-ACP + NAD+ | cytosol | 1.3.1.9 | SIAG_RS09535 | -
3OAS4M6: 4-methyl-hexanoyl-ACPmalonyl-[acyl-carrier-protein] C-acyltransferase (decarboxylating) | 4-methyl-hexanoyl-ACP + H+ + Malonyl-[acyl-carrier protein] -> 6-methyl-3-oxo-octanoyl-ACP + acyl carrier protein + CO2 | cytosol | 2.3.1.41 | SIAG_RS09385 and SIAG_RS09390 | -
3OAR6M8: 6-methyl-3-oxo-octanoyl-ACPNADP+ oxidoreductase | 6-methyl-3-oxo-octanoyl-ACP + H+ + NADPH <-> 6-methyl-3-hydroxy-octanoyl-ACP + NADP+ | cytosol | 1.1.1.100 | SIAG_RS10605 | -
3HAD6M8: 6-methyl-3-hydroxy-octanoyl-ACP hydro-lyase | 6-methyl-3-hydroxy-octanoyl-ACP -> 6-methyl-trans-oct-2-enoyl-ACP + H2O | cytosol | 4.2.1.59 | - | -
EAR6M8x: 6-methyl-trans-oct-2-enoyl-ACPNAD+ oxidoreductase (A-specific) | 6-methyl-trans-oct-2-enoyl-ACP + H+ + NADH -> 6-methyl-octanoyl-ACP + NAD+ | cytosol | 1.3.1.9 | SIAG_RS09535 | -
3OAS6M8: 6-methyl-octanoyl-ACPmalonyl-[acyl-carrier-protein] C-acyltransferase (decarboxylating) | 6-methyl-octanoyl-ACP + H+ + Malonyl-[acyl-carrier protein] -> 8-methyl-3-oxo-decanoyl-ACP + acyl carrier protein + CO2 | cytosol | 2.3.1.41 | SIAG_RS09390 and SIAG_RS09385 | -
3OAR8M10: 8-methyl-3-oxo-decanoyl-ACPNADP+ oxidoreductase | 8-methyl-3-oxo-decanoyl-ACP + H+ + NADPH <-> 8-methyl-3-hydroxy-decanoyl-ACP + NADP+ | cytosol | 1.1.1.100 | SIAG_RS10605 | -
3HAD8M10: 8-methyl-3-hydroxy-decanoyl-ACP hydro-lyase | 8-methyl-3-hydroxy-decanoyl-ACP -> 8-methyl-trans-dec-2-enoyl-ACP + H2O | cytosol | 4.2.1.59 | - | -
EAR8M10x: 8-methyl-trans-dec-2-enoyl-ACPNAD+ oxidoreductase (A-specific) | 8-methyl-trans-dec-2-enoyl-ACP + H+ + NADH -> 8-methyl-decanoyl-ACP + NAD+ | cytosol | 1.3.1.9 | SIAG_RS09535 | -
3OAS8M10: 8-methyl-decanoyl-ACPmalonyl-[acyl-carrier-protein] C-acyltransferase (decarboxylating) | 8-methyl-decanoyl-ACP + H+ + Malonyl-[acyl-carrier protein] -> 10-methyl-3-oxo-dodecanoyl-ACP + acyl carrier protein + CO2 | cytosol | 2.3.1.41 | SIAG_RS09385 and SIAG_RS09390 | -
3OAR10M12: 10-methyl-3-oxo-dodecanoyl-ACPNADP+ oxidoreductase | 10-methyl-3-oxo-dodecanoyl-ACP + H+ + NADPH <-> 10-methyl-3-hydroxy-dodecanoyl-ACP + NADP+ | cytosol | 1.1.1.100 | SIAG_RS10605 | -
3HAD10M12: 10-methyl-3-hydroxy-dodecanoyl-ACP hydro-lyase | 10-methyl-3-hydroxy-dodecanoyl-ACP -> 10-methyl-trans-dodec-2-enoyl-ACP + H2O | cytosol | 4.2.1.59 | - | -
EAR10M12x: 10-methyl-trans-dodec-2-enoyl-ACPNAD+ oxidoreductase (A-specific) | 10-methyl-trans-dodec-2-enoyl-ACP + H+ + NADH -> 10-methyl-dodecanoyl-ACP + NAD+ | cytosol | 1.3.1.9 | SIAG_RS09535 | -
3OAS10M12: 10-methyl-dodecanoyl-ACPmalonyl-[acyl-carrier-protein] C-acyltransferase (decarboxylating) | 10-methyl-dodecanoyl-ACP + H+ + Malonyl-[acyl-carrier protein] -> 12-methyl-3-oxo-tetra-decanoyl-ACP + acyl carrier protein + CO2 | cytosol | 2.3.1.41 | SIAG_RS09390 and SIAG_RS09385 | -
3OAR12M14: 12-methyl-3-oxo-tetra-decanoyl-ACPNADP+ oxidoreductase | 12-methyl-3-oxo-tetra-decanoyl-ACP + H+ + NADPH <-> 12-methyl-3-hydroxy-tetra-decanoyl-ACP + NADP+ | cytosol | 1.1.1.100 | SIAG_RS10605 | -
3HAD12M14: 12-methyl-3-hydroxy-tetra-decanoyl-ACP hydro-lyase | 12-methyl-3-hydroxy-tetra-decanoyl-ACP -> 12-methyl-trans-tetra-dec-2-enoyl-ACP + H2O | cytosol | 4.2.1.59 | - | -
EAR12M14x: 12-methyl-trans-tetra-dec-2-enoyl-ACPNAD+ oxidoreductase (A-specific) | 12-methyl-trans-tetra-dec-2-enoyl-ACP + H+ + NADH -> 12-methyl-tetra-decanoyl-ACP + NAD+ | cytosol | 1.3.1.9 | SIAG_RS09535 | -
3OAS12M14: 12-methyl-tetra-decanoyl-ACPmalonyl-[acyl-carrier-protein] C-acyltransferase (decarboxylating) | 12-methyl-tetra-decanoyl-ACP + H+ + Malonyl-[acyl-carrier protein] -> 14-methyl-3-oxo-hexa-decanoyl-ACP + acyl carrier protein + CO2 | cytosol | 2.3.1.41 | SIAG_RS09390 and SIAG_RS09385 | -
3OAR14M16: 14-methyl-3-oxo-hexa-decanoyl-ACPNADP+ oxidoreductase | 14-methyl-3-oxo-hexa-decanoyl-ACP + H+ + NADPH <-> 14-methyl-3-hydroxy-hexa-decanoyl-ACP + NADP+ | cytosol | 1.1.1.100 | SIAG_RS10605 | -
3HAD14M16: 14-methyl-3-hydroxy-hexa-decanoyl-ACP hydro-lyase | 14-methyl-3-hydroxy-hexa-decanoyl-ACP -> 14-methyl-trans-hexa-dec-2-enoyl-ACP + H2O | cytosol | 4.2.1.59 | - | -
EAR14M16x: 14-methyl-trans-hexa-dec-2-enoyl-ACPNAD+ oxidoreductase (A-specific) | 14-methyl-trans-hexa-dec-2-enoyl-ACP + H+ + NADH -> 14-methyl-hexa-decanoyl-ACP + NAD+ | cytosol | 1.3.1.9 | SIAG_RS09535 | -
EAR10M11x: 10-methyl-trans-undec-2-enoyl-ACPNAD+ oxidoreductase (A-specific) | 10-methyl-trans-undec-2-enoyl-ACP + H+ + NADH -> 10-methyl-undecanoyl-ACP + NAD+ | cytosol | 1.3.1.9 | SIAG_RS09535 | -
3OAS10M11: 10-methyl-undecanoyl-ACPmalonyl-[acyl-carrier-protein] C-acyltransferase (decarboxylating) | 10-methyl-undecanoyl-ACP + H+ + Malonyl-[acyl-carrier protein] -> 12-methyl-3-oxo-tridecanoyl-ACP + acyl carrier protein + CO2 | cytosol | 2.3.1.41 | SIAG_RS09385 and SIAG_RS09390 | -
3OAR12M13: 12-methyl-3-oxo-tridecanoyl-ACPNADP+ oxidoreductase | 12-methyl-3-oxo-tridecanoyl-ACP + H+ + NADPH <-> 12-methyl-3-hydroxy-tridecanoyl-ACP + NADP+ | cytosol | 1.1.1.100 | SIAG_RS10605 | -
EAR12M13x: 12-methyl-trans-tridec-2-enoyl-ACPNAD+ oxidoreductase (A-specific) | 12-methyl-trans-tridec-2-enoyl-ACP + H+ + NADH -> 12-methyl-tridecanoyl-ACP + NAD+ | cytosol | 1.3.1.9 | SIAG_RS09535 | -
3OAS12M13: 12-methyl-tridecanoyl-ACPmalonyl-[acyl-carrier-protein] C-acyltransferase (decarboxylating) | 12-methyl-tridecanoyl-ACP + H+ + Malonyl-[acyl-carrier protein] -> 14-methyl-3-oxo-pentadecanoyl-ACP + acyl carrier protein + CO2 | cytosol | 2.3.1.41 | SIAG_RS09390 and SIAG_RS09385 | -
3OAR14M15: 14-methyl-3-oxo-pentadecanoyl-ACPNADP+ oxidoreductase | 14-methyl-3-oxo-pentadecanoyl-ACP + H+ + NADPH <-> 14-methyl-3-hydroxy-pentadecanoyl-ACP + NADP+ | cytosol | 1.1.1.100 | SIAG_RS10605 | -
EAR14M15x: 14-methyl-trans-pentadec-2-enoyl-ACPNAD+ oxidoreductase (A-specific) | 14-methyl-trans-pentadec-2-enoyl-ACP + H+ + NADH -> 14-methyl-pentadecanoyl-ACP + NAD+ | cytosol | 1.3.1.9 | SIAG_RS09535 | -
EAR4M5x: 4-methyl-trans-pent-2-enoyl-ACPNAD+ oxidoreductase (A-specific) | 4-methyl-trans-pent-2-enoyl-ACP + H+ + NADH -> 4-methyl-pentanoyl-ACP + NAD+ | cytosol | 1.3.1.9 | SIAG_RS09535 | -
3OAS4M5: 4-methyl-pentanoyl-ACPmalonyl-[acyl-carrier-protein] C-acyltransferase (decarboxylating) | 4-methyl-pentanoyl-ACP + H+ + Malonyl-[acyl-carrier protein] -> 6-methyl-3-oxo-heptanoyl-ACP + acyl carrier protein + CO2 | cytosol | 2.3.1.41 | SIAG_RS09390 and SIAG_RS09385 | -
3OAR6M7: 6-methyl-3-oxo-heptanoyl-ACPNADP+ oxidoreductase | 6-methyl-3-oxo-heptanoyl-ACP + H+ + NADPH <-> 6-methyl-3-hydroxy-heptanoyl-ACP + NADP+ | cytosol | 1.1.1.100 | SIAG_RS10605 | -
EAR6M7x: 6-methyl-trans-hept-2-enoyl-ACPNAD+ oxidoreductase (A-specific) | 6-methyl-trans-hept-2-enoyl-ACP + H+ + NADH -> 6-methyl-heptanoyl-ACP + NAD+ | cytosol | 1.3.1.9 | SIAG_RS09535 | -
3OAS6M7: 6-methyl-heptanoyl-ACPmalonyl-[acyl-carrier-protein] C-acyltransferase (decarboxylating) | 6-methyl-heptanoyl-ACP + H+ + Malonyl-[acyl-carrier protein] -> 8-methyl-3-oxo-nonanoyl-ACP + acyl carrier protein + CO2 | cytosol | 2.3.1.41 | SIAG_RS09390 and SIAG_RS09385 | -
3OAR8M9: 8-methyl-3-oxo-nonanoyl-ACPNADP+ oxidoreductase | 8-methyl-3-oxo-nonanoyl-ACP + H+ + NADPH <-> 8-methyl-3-hydroxy-nonanoyl-ACP + NADP+ | cytosol | 1.1.1.100 | SIAG_RS10605 | -
EAR8M9x: 8-methyl-trans-non-2-enoyl-ACPNAD+ oxidoreductase (A-specific) | 8-methyl-trans-non-2-enoyl-ACP + H+ + NADH -> 8-methyl-nonanoyl-ACP + NAD+ | cytosol | 1.3.1.9 | SIAG_RS09535 | -
3OAS8M9: 8-methyl-nonanoyl-ACPmalonyl-[acyl-carrier-protein] C-acyltransferase (decarboxylating) | 8-methyl-nonanoyl-ACP + H+ + Malonyl-[acyl-carrier protein] -> 10-methyl-3-oxo-undecanoyl-ACP + acyl carrier protein + CO2 | cytosol | 2.3.1.41 | SIAG_RS09390 and SIAG_RS09385 | -
3OAR10M11: 10-methyl-3-oxo-undecanoyl-ACPNADP+ oxidoreductase | 10-methyl-3-oxo-undecanoyl-ACP + H+ + NADPH <-> 10-methyl-3-hydroxy-undecanoyl-ACP + NADP+ | cytosol | 1.1.1.100 | SIAG_RS10605 | -
ECOAH9: 2-Methylprop-2-enoyl-CoA (2-Methylbut-2-enoyl-CoA) | 2-methylcrotonoyl-CoA(4-) + H2O <-> (2S,3S)-3-hydroxy-2-methylbutanoyl-CoA(4-) | cytosol | 4.2.1.17 | SIAG_RS06010 | -
HACD9: 3-hydroxyacyl-CoA dehydrogenase (2-Methylacetoacetyl-CoA) | (2S,3S)-3-hydroxy-2-methylbutanoyl-CoA(4-) + NAD+ <-> 2-methylacetoacetyl-CoA(4-) + H+ + NADH | cytosol | 1.1.1.35 | SIAG_RS06010 and (SIAG_RS06010 or SIAG_RS16610) | -
FACOAL140i: Fatty-Acid- Coenzyme A Ligase (Tetradecanoate) | ATP + CoA + tetradecanoate (n-C14:0) -> AMP + Diphosphate + Tetradecanoyl-CoA (n-C14:0CoA) | cytosol | 6.2.1.3 | SIAG_RS05795 or SIAG_RS06020 or SIAG_RS07705 | -
FACOAL160i: C160 Fatty Acid Activation | ATP + CoA + Hexadecanoate (n-C16:0) -> AMP + Palmitoyl-CoA (n-C16:0CoA) + Diphosphate | cytosol | 6.2.1.3 | SIAG_RS05795 or SIAG_RS06020 or SIAG_RS07705 | -
FACOAL161: Fatty-Acid- Coenzyme A Ligase (Hexadecenoate) | ATP + CoA + Hexadecenoate (n-C16:1) <-> AMP + Hexadecenoyl-CoA (n-C16:1CoA) + Diphosphate | cytosol | - | SIAG_RS07705 or SIAG_RS06020 or SIAG_RS05795 | -
FACOAL180i: C180 Fatty Acid Activation | ATP + CoA + octadecanoate (n-C18:0) -> AMP + Diphosphate + Stearoyl-CoA (n-C18:0CoA) | cytosol | 6.2.1.3 | SIAG_RS05795 or SIAG_RS06020 or SIAG_RS07705 | -
FACOAL181i: C181 Fatty Acid Activation | ATP + CoA + octadecenoate (n-C18:1) -> AMP + Octadecenoyl-CoA (n-C18:1CoA) + Diphosphate | cytosol | 6.2.1.3 | SIAG_RS06020 or SIAG_RS07705 or SIAG_RS05795 | -
FACOALAI15: fatty-acid--CoA ligase (ANTEISO15) | ATP + CoA + Fatty acid (Anteiso-C15:0) <-> fa4coa,Anteiso-C15:0 CoA Anteisopentadecanoyl-CoA + AMP + Diphosphate | cytosol | 6.2.1.3 | SIAG_RS07705 or SIAG_RS06020 or SIAG_RS05795 | -
FACOALAI17: fatty-acid--CoA ligase (ANTEISO17) | ATP + CoA + Fatty acid (Anteiso-C17:0) <-> fa12coa,Anteiso-C17:0 CoA Anteisoheptadecanoyl-CoA + AMP + Diphosphate | cytosol | 6.2.1.3 | SIAG_RS05795 or SIAG_RS06020 or SIAG_RS07705 | -
FACOALI14: fatty-acid--CoA ligase (ISO14) | ATP + CoA + Fatty acid (Iso-C14:0) <-> AMP + fa1coa,Iso-C14:0 CoA Isotetradecanoyl-CoA + Diphosphate | cytosol | 6.2.1.3 | SIAG_RS06020 or SIAG_RS07705 or SIAG_RS05795 | -
FACOALI15: fatty-acid--CoA ligase (ISO15) | ATP + CoA + Fatty acid (Iso-C15:0) <-> AMP + fa3coa,Iso-C15:0 CoA Isopentadecanoyl-CoA + Diphosphate | cytosol | 6.2.1.3 | SIAG_RS05795 or SIAG_RS07705 or SIAG_RS06020 | -
FACOALI16: fatty-acid--CoA ligase (ISO16) | ATP + CoA + Fatty acid (iso-C16:0) <-> AMP + fa6coa,Iso-C16:0 CoA Isohexadecanoyl-CoA + Diphosphate | cytosol | 6.2.1.3 | SIAG_RS07705 or SIAG_RS06020 or SIAG_RS05795 | -
FACOALI17: fatty-acid--CoA ligase (ISO17) | ATP + CoA + Fatty acid (Iso-C17:0) <-> AMP + fa11coa, Iso-C17:0 CoA Isoheptadecanoyl-CoA + Diphosphate | cytosol | 6.2.1.3 | SIAG_RS05795 or SIAG_RS06020 or SIAG_RS07705 | -
HACD1: 3-hydroxyacyl-CoA dehydrogenase (acetoacetyl-CoA) | Acetoacetyl-CoA + H+ + NADH <-> (S)-3-hydroxybutanoyl-CoA(4-) + NAD+ | cytosol | 1.1.1.35 | SIAG_RS06010 and (SIAG_RS06010 or SIAG_RS16610) | -
HACD2: 3-hydroxyacyl-CoA dehydrogenase (3-oxohexanoyl-CoA) | 3-Oxohexanoyl-CoA + H+ + NADH <-> (S)-3-Hydroxyhexanoyl-CoA + NAD+ | cytosol | 1.1.1.35 | SIAG_RS06010 and (SIAG_RS06010 or SIAG_RS16610) | -
HACD3: 3-hydroxyacyl-CoA dehydrogenase (3-oxooctanoyl-CoA) | 3-Oxooctanoyl-CoA + H+ + NADH <-> (S)-3-Hydroxyoctanoyl-CoA + NAD+ | cytosol | 1.1.1.35 | SIAG_RS06010 and (SIAG_RS16610 or SIAG_RS06010) | -
HACD4: 3-hydroxyacyl-CoA dehydrogenase (3-oxodecanoyl-CoA) | 3-Oxodecanoyl-CoA + H+ + NADH <-> (S)-3-Hydroxydecanoyl-CoA + NAD+ | cytosol | 1.1.1.35 | (SIAG_RS06010 or SIAG_RS16610) and SIAG_RS06010 | -
HACD5: 3-hydroxyacyl-CoA dehydrogenase (3-oxododecanoyl-CoA) | 3-Oxododecanoyl-CoA + H+ + NADH <-> (S)-3-Hydroxydodecanoyl-CoA + NAD+ | cytosol | 1.1.1.35 | (SIAG_RS06010 or SIAG_RS16610) and SIAG_RS06010 | -
HACD6: 3-hydroxyacyl-CoA dehydrogenase (3-oxotetradecanoyl-CoA) | 3-Oxotetradecanoyl-CoA + H+ + NADH <-> (S)-3-Hydroxytetradecanoyl-CoA + NAD+ | cytosol | 1.1.1.35 | (SIAG_RS06010 or SIAG_RS16610) and SIAG_RS06010 | -
HACD7: 3-hydroxyacyl-CoA dehydrogenase (3-oxohexadecanoyl-CoA) | 3-oxopalmitoyl-CoA(4-) + H+ + NADH <-> (S)-3-Hydroxyhexadecanoyl-CoA + NAD+ | cytosol | 1.1.1.35 | (SIAG_RS16610 or SIAG_RS06010) and SIAG_RS06010 | -
HADPCOADH3: 3-hydroxyadipyl-CoA dehydrogenase (NADH) | (3S)-3-Hydroxyadipyl-CoA + NAD+ -> H+ + NADH + 3-Oxoadipyl-CoA | cytosol | 1.1.1.35 | SIAG_RS06010 and (SIAG_RS06010 or SIAG_RS16610) | -
KAS14: beta-ketoacyl-ACP synthase | Acetyl-ACP + H+ + Malonyl-[acyl-carrier protein] -> acyl carrier protein + Acetoacetyl-ACP + CO2 | cytosol | 2.3.1.41 | SIAG_RS09385 and SIAG_RS09390 | -
3OAR40: 3-oxoacyl-[acyl-carrier-protein] reductase (n-C4:0) | Acetoacetyl-ACP + H+ + NADPH <-> (3R)-3-Hydroxyacyl-[acyl-carrier protein] + NADP+ | cytosol | 1.1.1.100 | SIAG_RS10605 | -
3HAD40: 3-hydroxyacyl-[acyl-carrier-protein] dehydratase (n-C4:0) | (3R)-3-Hydroxyacyl-[acyl-carrier protein] -> But-2-enoyl-[acyl-carrier protein] + H2O | cytosol | 4.2.1.59 | - | -
EAR40x: enoyl-[acyl-carrier-protein] reductase (NADH) (n-C4:0) | But-2-enoyl-[acyl-carrier protein] + H+ + NADH -> Butyryl-ACP (n-C4:0ACP) + NAD+ | cytosol | 1.3.1.9 | SIAG_RS09535 | -
3OAS60: 3-oxoacyl-[acyl-carrier-protein] synthase (n-C6:0) | Butyryl-ACP (n-C4:0ACP) + H+ + Malonyl-[acyl-carrier protein] -> 3-Oxohexanoyl-[acyl-carrier protein] + acyl carrier protein + CO2 | cytosol | 2.3.1.41 | SIAG_RS09390 and SIAG_RS09385 | -
3OAR60: 3-oxoacyl-[acyl-carrier-protein] reductase (n-C6:0) | 3-Oxohexanoyl-[acyl-carrier protein] + H+ + NADPH <-> (R)-3-Hydroxyhexanoyl-[acyl-carrier protein] + NADP+ | cytosol | 1.1.1.100 | SIAG_RS10605 | -
3HAD60: 3-hydroxyacyl-[acyl-carrier-protein] dehydratase (n-C6:0) | (R)-3-Hydroxyhexanoyl-[acyl-carrier protein] -> H2O + trans-Hex-2-enoyl-[acyl-carrier protein] | cytosol | 4.2.1.59 | - | -
EAR60x: enoyl-[acyl-carrier-protein] reductase (NADH) (n-C6:0) | H+ + NADH + trans-Hex-2-enoyl-[acyl-carrier protein] -> Hexanoyl-ACP (n-C6:0ACP) + NAD+ | cytosol | 1.3.1.9 | SIAG_RS09535 | -
3OAS80: 3-oxoacyl-[acyl-carrier-protein] synthase (n-C8:0) | H+ + Hexanoyl-ACP (n-C6:0ACP) + Malonyl-[acyl-carrier protein] -> 3-Oxooctanoyl-[acyl-carrier protein] + acyl carrier protein + CO2 | cytosol | 2.3.1.41 | SIAG_RS09385 and SIAG_RS09390 | -
3OAR80: 3-oxoacyl-[acyl-carrier-protein] reductase (n-C8:0) | 3-Oxooctanoyl-[acyl-carrier protein] + H+ + NADPH <-> (R)-3-Hydroxyoctanoyl-[acyl-carrier protein] + NADP+ | cytosol | 1.1.1.100 | SIAG_RS10605 | -
3HAD80: 3-hydroxyacyl-[acyl-carrier-protein] dehydratase (n-C8:0) | (R)-3-Hydroxyoctanoyl-[acyl-carrier protein] -> H2O + trans-Oct-2-enoyl-[acyl-carrier protein] | cytosol | 4.2.1.59 | - | -
EAR80x: enoyl-[acyl-carrier-protein] reductase (NADH) (n-C8:0) | H+ + NADH + trans-Oct-2-enoyl-[acyl-carrier protein] -> NAD+ + Octanoyl-ACP (n-C8:0ACP) | cytosol | 1.3.1.9 | SIAG_RS09535 | -
3OAS100: 3-oxoacyl-[acyl-carrier-protein] synthase (n-C10:0) | H+ + Malonyl-[acyl-carrier protein] + Octanoyl-ACP (n-C8:0ACP) -> 3-Oxodecanoyl-[acyl-carrier protein] + acyl carrier protein + CO2 | cytosol | 2.3.1.41 | SIAG_RS09390 and SIAG_RS09385 | -
3OAR100: 3-oxoacyl-[acyl-carrier-protein] reductase (n-C10:0) | 3-Oxodecanoyl-[acyl-carrier protein] + H+ + NADPH <-> (R)-3-Hydroxydecanoyl-[acyl-carrier protein] + NADP+ | cytosol | 1.1.1.100 | SIAG_RS10605 | -
3HAD100: 3-hydroxyacyl-[acyl-carrier-protein] dehydratase (n-C10:0) | (R)-3-Hydroxydecanoyl-[acyl-carrier protein] -> H2O + trans-Dec-2-enoyl-[acyl-carrier protein] | cytosol | 4.2.1.59 | - | -
EAR100x: enoyl-[acyl-carrier-protein] reductase (NADH) (n-C10:0) | H+ + NADH + trans-Dec-2-enoyl-[acyl-carrier protein] -> Decanoyl-ACP (n-C10:0ACP) + NAD+ | cytosol | 1.3.1.9 | SIAG_RS09535 | -
3OAS120: 3-oxoacyl-[acyl-carrier-protein] synthase (n-C12:0) | Decanoyl-ACP (n-C10:0ACP) + H+ + Malonyl-[acyl-carrier protein] -> 3-Oxododecanoyl-[acyl-carrier protein] + acyl carrier protein + CO2 | cytosol | 2.3.1.41 | SIAG_RS09385 and SIAG_RS09390 | -
3OAR120: 3-oxoacyl-[acyl-carrier-protein] reductase (n-C12:0) | 3-Oxododecanoyl-[acyl-carrier protein] + H+ + NADPH <-> (R)-3-Hydroxydodecanoyl-[acyl-carrier protein] + NADP+ | cytosol | 1.1.1.100 | SIAG_RS10605 | -
3HAD120: 3-hydroxyacyl-[acyl-carrier-protein] dehydratase (n-C12:0) | (R)-3-Hydroxydodecanoyl-[acyl-carrier protein] -> H2O + trans-Dodec-2-enoyl-[acyl-carrier protein] | cytosol | 4.2.1.59 | - | -
EAR120x: enoyl-[acyl-carrier-protein] reductase (NADH) (n-C12:0) | H+ + NADH + trans-Dodec-2-enoyl-[acyl-carrier protein] -> Dodecanoyl-ACP (n-C12:0ACP) + NAD+ | cytosol | 1.3.1.9 | SIAG_RS09535 | -
3OAS140: 3-oxoacyl-[acyl-carrier-protein] synthase (n-C14:0) | Dodecanoyl-ACP (n-C12:0ACP) + H+ + Malonyl-[acyl-carrier protein] -> 3-Oxotetradecanoyl-[acyl-carrier protein] + acyl carrier protein + CO2 | cytosol | 2.3.1.41 | SIAG_RS09385 and SIAG_RS09390 | -
3OAR140: 3-oxoacyl-[acyl-carrier-protein] reductase (n-C14:0) | 3-Oxotetradecanoyl-[acyl-carrier protein] + H+ + NADPH <-> (R)-3-Hydroxytetradecanoyl-[acyl-carrier protein] + NADP+ | cytosol | 1.1.1.100 | SIAG_RS10605 | -
3HAD140: 3-hydroxyacyl-[acyl-carrier-protein] dehydratase (n-C14:0) | (R)-3-Hydroxytetradecanoyl-[acyl-carrier protein] -> H2O + trans-Tetradec-2-enoyl-[acyl-carrier protein] | cytosol | 4.2.1.59 | - | -
EAR140x: enoyl-[acyl-carrier-protein] reductase (NADH) (n-C14:0) | H+ + NADH + trans-Tetradec-2-enoyl-[acyl-carrier protein] -> Myristoyl-ACP (n-C14:0ACP) + NAD+ | cytosol | 1.3.1.9 | SIAG_RS09535 | -
3OAS160: 3-oxoacyl-[acyl-carrier-protein] synthase (n-C16:0) | H+ + Malonyl-[acyl-carrier protein] + Myristoyl-ACP (n-C14:0ACP) -> 3-Oxohexadecanoyl-[acyl-carrier protein] + acyl carrier protein + CO2 | cytosol | 2.3.1.41 | SIAG_RS09385 and SIAG_RS09390 | -
3OAR160: 3-oxoacyl-[acyl-carrier-protein] reductase (n-C16:0) | 3-Oxohexadecanoyl-[acyl-carrier protein] + H+ + NADPH <-> R-3-hydroxypalmitoyl-[acyl-carrier protein] + NADP+ | cytosol | 1.1.1.100 | SIAG_RS10605 | -
3HAD160: 3-hydroxyacyl-[acyl-carrier-protein] dehydratase (n-C16:0) | R-3-hydroxypalmitoyl-[acyl-carrier protein] -> H2O + trans-Hexadec-2-enoyl-[acyl-carrier protein] | cytosol | 4.2.1.59 | - | -
EAR160x: enoyl-[acyl-carrier-protein] reductase (NADH) (n-C16:0) | H+ + NADH + trans-Hexadec-2-enoyl-[acyl-carrier protein] -> NAD+ + Palmitoyl-ACP (n-C16:0ACP) | cytosol | 1.3.1.9 | SIAG_RS09535 | -
3OAS180: 3-oxoacyl-[acyl-carrier-protein] synthase (n-C18:0) | H+ + Malonyl-[acyl-carrier protein] + Palmitoyl-ACP (n-C16:0ACP) -> 3-Oxooctadecanoyl-[acyl-carrier protein] + acyl carrier protein + CO2 | cytosol | 2.3.1.41 | SIAG_RS09385 and SIAG_RS09390 | -
3OAR180: 3-oxoacyl-[acyl-carrier-protein] reductase (n-C18:0) | 3-Oxooctadecanoyl-[acyl-carrier protein] + H+ + NADPH <-> (R)-3-Hydroxyoctadecanoyl-[acyl-carrier protein] + NADP+ | cytosol | 1.1.1.100 | SIAG_RS10605 | -
3HAD180: 3-hydroxyacyl-[acyl-carrier-protein] dehydratase (n-C18:0) | (R)-3-Hydroxyoctadecanoyl-[acyl-carrier protein] -> H2O + trans-octadec-2-enoyl-[acyl-carrier protein] | cytosol | 4.2.1.59 | - | -
EAR180x: enoyl-[acyl-carrier-protein] reductase (NADH) (n-C18:0) | H+ + NADH + trans-octadec-2-enoyl-[acyl-carrier protein] -> NAD+ + Octadecanoyl-ACP (n-C18:0ACP) | cytosol | 1.3.1.9 | SIAG_RS09535 | -

Genes: SIAG_RS10605, SIAG_RS09390, SIAG_RS09385, SIAG_RS09535, SIAG_RS06010, SIAG_RS05795, SIAG_RS06020, SIAG_RS07705, SIAG_RS16610